Glycolysis/gluconeogenesis in Bacillus thuringiensis serovar thuringiensis str. T01001
Subsystem of AGORA 1.03 Bacillus thuringiensis serovar thuringiensis str. T01001, a genome-scale metabolic model of Bacillus thuringiensis serovar thuringiensis str. T01001. It holds 35 reactions and 44 genes.

- Water + Salicin 6-phosphate => 2-(Hydroxymethyl)phenol + D-Glucose 6-phosphate in the cytosol. 6-phospho-beta-glucosidase (EC 3.2.1.86), encoded by g.2101.peg.4000.
- D-Glucose 6-phosphate <=> beta-D-glucose 6-phosphate in the cytosol. alpha-D-Glucose 6-phosphate ketol-isomerase (EC 5.1.3.15, 5.3.1.9), encoded by g.2101.peg.1160.
- beta-D-glucose 6-phosphate <=> D-Fructose 6-phosphate in the cytosol. beta-D-Glucose 6-phosphate ketol-isomerase (EC 5.3.1.9), encoded by g.2101.peg.1160.
- ATP + D-Fructose 6-phosphate => ADP + D-Fructose 1,6-bisphosphate + proton in the cytosol. Phosphofructokinase (EC 2.7.1.11), encoded by 527025.3.peg.6360.
- D-Fructose 1,6-bisphosphate <=> Dihydroxyacetone phosphate + Glyceraldehyde 3-phosphate in the cytosol. Fructose-Bisphosphate Aldolase (EC 4.1.2.13), encoded by 527025.3.peg.533.
- Dihydroxyacetone phosphate <=> Glyceraldehyde 3-phosphate in the cytosol. Triose-Phosphate Isomerase (EC 5.3.1.1), encoded by 527025.3.peg.450.
- Glyceraldehyde 3-phosphate + Water + Nicotinamide adenine dinucleotide phosphate => 3-Phospho-D-glycerate + 2 proton + Nicotinamide adenine dinucleotide phosphate - reduced in the cytosol. glyceraldehyde-3-phosphate dehydrogenase (NADP+) irreversible, encoded by g.2101.peg.1514.
- 3-Phospho-D-glycerate + ATP <=> 3-Phospho-D-glyceroyl phosphate + ADP in the cytosol. Phosphoglycerate Kinase (EC 2.7.2.3), encoded by 527025.3.peg.449.
- 3-Phospho-D-glyceroyl phosphate <=> 2,3-bisphosphonato-D-glycerate(5-) + proton in the cytosol. Diphosphoglyceromutase (EC 5.4.2.4), encoded by g.2101.peg.5143.
- Glyceraldehyde 3-phosphate + Nicotinamide adenine dinucleotide + hydrogenphosphate <=> 3-Phospho-D-glyceroyl phosphate + proton + Nicotinamide adenine dinucleotide - reduced in the cytosol. Glyceraldehyde-3-Phosphate Dehydrogenase (EC 1.2.1.12, 1.2.1.59), encoded by 527025.3.peg.448.
- Glyceraldehyde 3-phosphate + Nicotinamide adenine dinucleotide phosphate + hydrogenphosphate <=> 3-Phospho-D-glyceroyl phosphate + proton + Nicotinamide adenine dinucleotide phosphate - reduced in the cytosol. D-Glyceraldehyde-3-phosphate:NADP+ oxidoreductase(phosphorylating), encoded by 527025.3.peg.6343.
- D-Glycerate 2-phosphate <=> 3-Phospho-D-glycerate in the cytosol. Phosphoglycerate Mutase (EC 5.4.2.1, 5.4.2.11, 5.4.2.12), encoded by 527025.3.peg.1383 or 527025.3.peg.451.
- D-Fructose 1,6-bisphosphate + Water => D-Fructose 6-phosphate + hydrogenphosphate in the cytosol. Fructose-Bisphosphatase (EC 3.1.3.11), encoded by 527025.3.peg.269 or 527025.3.peg.535.
- D-Glucose 6-phosphate <=> D-Fructose 6-phosphate in the cytosol. Glucose-6-Phosphate Isomerase (EC 5.3.1.9), encoded by 527025.3.peg.201.
- D-Glucose 1-phosphate <=> D-Glucose 6-phosphate in the cytosol. Phosphoglucomutase (EC 5.4.2.2, 5.4.2.5, 5.4.2.8), no gene assigned.
- Water + Salicin 6-phosphate => 2-(Hydroxymethyl)phenol + beta-D-glucose 6-phosphate in the cytosol. Salicin 6 phosphate glucohydrolase, encoded by g.2101.peg.4000 or g.2101.peg.4000.
- Arbutin 6-phosphate + Water => D-Glucose 6-phosphate + Hydroquinone in the cytosol. Arbutin 6-phosphate glucohydrolase (EC 3.2.1.86), encoded by g.2101.peg.4000.
- Arbutin 6-phosphate + Water => beta-D-glucose 6-phosphate + Hydroquinone in the cytosol. Arbutin 6-phosphate glucohydrolase, encoded by g.2101.peg.4000 or g.2101.peg.4000.
- ethanol + Nicotinamide adenine dinucleotide <=> acetaldehyde + proton + Nicotinamide adenine dinucleotide - reduced in the cytosol. alcohol dehydrogenase (ethanol) (EC 1.1.1.1, 1.1.1.71), encoded by (g.2101.peg.3492 or g.2101.peg.3235 or g.2101.peg.5153) or (g.2101.peg.5153 or g.2101.peg.3235 or g.2101.peg.3492).
- acetaldehyde + Water + Nicotinamide adenine dinucleotide => acetate + 2 proton + Nicotinamide adenine dinucleotide - reduced in the cytosol. Aldehyde Dehydrogenase (Acetaldehyde, NAD) (EC 1.2.1.3, 1.2.1.5), encoded by g.2101.peg.4831 or g.2101.peg.2427.
- acetate + ATP + Coenzyme A => Acetyl-CoA + AMP + Diphosphate in the cytosol. Acetyl Coenzyme A Synthetase (EC 6.2.1.1), encoded by 527025.3.peg.5825.
- S-Acetyldihydrolipoamide + Coenzyme A <=> Acetyl-CoA + dihydrolipoamide in the cytosol. pyruvate dehydrogenase (dihydrolipoamide) reversible (EC 2.3.1.12, 2.3.1.168), encoded by g.2101.peg.5530 or g.2101.peg.3279.
- dihydrolipoamide + Nicotinamide adenine dinucleotide => proton + lipoamide + Nicotinamide adenine dinucleotide - reduced in the cytosol. pyruvate dehydrogenase (dihydrolipoamide dehydrogenase), encoded by g.2101.peg.5451 or (g.2101.peg.902 or g.2101.peg.5737 or g.2101.peg.653) or g.2101.peg.3134.
- proton + lipoamide + pyruvate => S-Acetyldihydrolipoamide + carbon dioxide in the cytosol. pyruvate dehydrogenase (lipoamide) (EC 1.2.4.1), no gene assigned.
- acetaldehyde + Thiamine diphosphate <=> Hydroxy ethyl Thiamin diphosphate in the cytosol. Thiamin diphosphate carboxylase, encoded by g.2101.peg.15 or g.2101.peg.15.
- 6-Phospho-beta-D-glucosyl-(1,4)-D-glucose + Water => D-Glucose 6-phosphate + D-glucose in the cytosol. 6-phospho-beta-glucosidase, encoded by g.2101.peg.4000 or g.2101.peg.4000.
- ATP + D-glucose => ADP + D-Glucose 6-phosphate + proton in the cytosol. Hexokinase (D-Glucose:ATP) (EC 2.7.1.1, 2.7.1.2), encoded by 527025.3.peg.6013.
- D-Glycerate 2-phosphate <=> Water + Phosphoenolpyruvate in the cytosol. Enolase (EC 4.2.1.11), encoded by 527025.3.peg.452.
- ADP + proton + Phosphoenolpyruvate => ATP + pyruvate in the cytosol. Pyruvate Kinase (EC 2.7.1.40), encoded by g.2101.peg.4157 or g.2101.peg.5084.
- (S)-lactate + Nicotinamide adenine dinucleotide <=> proton + Nicotinamide adenine dinucleotide - reduced + pyruvate in the cytosol. L-Lactate Dehydrogenase (EC 1.1.1.27), encoded by (g.2101.peg.6439 or g.2101.peg.2544 or g.2101.peg.2173) or (g.2101.peg.2544 or g.2101.peg.6439 or g.2101.peg.2173).
- ATP + D-Fructose 1-phosphate => ADP + D-Fructose 1,6-bisphosphate + proton in the cytosol. fructose-1-phosphate kinase (EC 2.7.1.56), encoded by 527025.3.peg.5358.
- ATP + D-Glucose 1-phosphate + proton => ADP alpha-D-glucoside(2-) + Diphosphate in the cytosol. glucose-1-phosphate adenylyltransferase (EC 2.7.7.27), encoded by g.2101.peg.6101 and g.2101.peg.6469.
- ATP + beta D-glucose => ADP + beta-D-glucose 6-phosphate + proton in the cytosol. ATPD-glucose 6-phosphotransferase, encoded by g.2101.peg.5568.
- GTP + Oxaloacetate => carbon dioxide + GDP + Phosphoenolpyruvate in the cytosol. Phosphoenolpyruvate Carboxykinase (GTP), encoded by g.2101.peg.4574.
- ATP + D-Tagatose 6-phosphate => ADP + proton + D-Tagatose 1,6-biphosphate in the cytosol. Phosphofructokinase (EC 2.7.1.11, 2.7.1.144, 2.7.1.56), encoded by (unknown gene and g.2101.peg.4082) or g.2101.peg.5275 or g.2101.peg.6131.